A KEGG organism pathway
Organism: Devosia neptuniae (Prokaryotes > Bacteria > Alphaproteobacteria > Devosia)
Projected from a reference pathway through KEGG orthologs, so not all of it need apply to this organism.

Reaction sequence 1:
1) D-Fructose 6-phosphate => D-Glucosamine 6-phosphate. L-Glutamine + D-Fructose 6-phosphate <=> L-Glutamate + D-Glucosamine 6-phosphate (R00768, EC 2.6.1.16). Catalysed by glutamine---fructose-6-phosphate transaminase (isomerizing): glmS (N8A98_20620), N8A98_21890.
2) D-Glucosamine 6-phosphate => alpha-D-Glucosamine 1-phosphate. alpha-D-Glucosamine 1-phosphate <=> D-Glucosamine 6-phosphate (R02060, EC 5.4.2.10). Catalysed by phosphoglucosamine mutase: glmM (N8A98_12780).
3) alpha-D-Glucosamine 1-phosphate => N-Acetyl-alpha-D-glucosamine 1-phosphate. Acetyl-CoA + alpha-D-Glucosamine 1-phosphate <=> CoA + N-Acetyl-alpha-D-glucosamine 1-phosphate (R05332, EC 2.3.1.157). Catalysed by bifunctional UDP-N-acetylglucosamine pyrophosphorylase / glucosamine-1-phosphate N-acetyltransferase: glmU (N8A98_20625).
4) N-Acetyl-alpha-D-glucosamine 1-phosphate => UDP-N-acetyl-alpha-D-glucosamine. UTP + N-Acetyl-alpha-D-glucosamine 1-phosphate <=> Diphosphate + UDP-N-acetyl-alpha-D-glucosamine (R00416, EC 2.7.7.23). Catalysed by bifunctional UDP-N-acetylglucosamine pyrophosphorylase / glucosamine-1-phosphate N-acetyltransferase: glmU.
5) UDP-N-acetyl-alpha-D-glucosamine => UDP-N-acetyl-3-(1-carboxyvinyl)-D-glucosamine. Phosphoenolpyruvate + UDP-N-acetyl-alpha-D-glucosamine <=> UDP-N-acetyl-3-(1-carboxyvinyl)-D-glucosamine + Orthophosphate (R00660, EC 2.5.1.7). Catalysed by UDP-N-acetylglucosamine 1-carboxyvinyltransferase: murA (N8A98_05305).
6) UDP-N-acetyl-3-(1-carboxyvinyl)-D-glucosamine => UDP-N-acetylmuramate. UDP-N-acetylmuramate + NAD+ <=> UDP-N-acetyl-3-(1-carboxyvinyl)-D-glucosamine + NADH + H+ (R03191, EC 1.3.1.98). Catalysed by UDP-N-acetylmuramate dehydrogenase: murB (N8A98_16020). Alternatively: UDP-N-acetylmuramate + NADP+ <=> UDP-N-acetyl-3-(1-carboxyvinyl)-D-glucosamine + NADPH + H+ (R03192, EC 1.3.1.98). Catalysed by UDP-N-acetylmuramate dehydrogenase: murB.

Reaction sequence 2:
1) D-Glucose 1-phosphate => dTDP-glucose. dTTP + D-Glucose 1-phosphate <=> Diphosphate + dTDP-glucose (R02328, EC 2.7.7.24). Catalysed by glucose-1-phosphate thymidylyltransferase: rfbA (N8A98_01905).
2) dTDP-glucose => dTDP-4-oxo-6-deoxy-D-glucose. dTDP-glucose <=> dTDP-4-oxo-6-deoxy-D-glucose + H2O (R06513, EC 4.2.1.46). Catalysed by dTDP-glucose 4,6-dehydratase: rfbB (N8A98_01895).
3) dTDP-4-oxo-6-deoxy-D-glucose <=> dTDP-4-dehydro-beta-L-rhamnose (R06514, EC 5.1.3.13). Catalysed by dTDP-4-dehydrorhamnose 3,5-epimerase: rfbC (N8A98_01910), rfbC (N8A98_17525).
4) dTDP-4-dehydro-beta-L-rhamnose => dTDP-L-rhamnose. dTDP-L-rhamnose + NADP+ <=> dTDP-4-dehydro-beta-L-rhamnose + NADPH + H+ (R02777, EC 1.1.1.133). Catalysed by dTDP-4-dehydrorhamnose reductase: rfbD (N8A98_01900).

Reaction sequence 3:
1) alpha-D-Glucose => alpha-D-Glucose 6-phosphate. ATP + alpha-D-Glucose <=> ADP + alpha-D-Glucose 6-phosphate (R01786, EC 2.7.1.2). Catalysed by glucokinase: N8A98_17960.
2) alpha-D-Glucose 6-phosphate => D-Glucose 1-phosphate. D-Glucose 1-phosphate <=> alpha-D-Glucose 6-phosphate (R00959, EC 5.4.2.2). Catalysed by phosphoglucomutase: N8A98_15765.
3) D-Glucose 1-phosphate => UDP-glucose. UTP + D-Glucose 1-phosphate <=> Diphosphate + UDP-glucose (R00289, EC 2.7.7.9). Catalysed by UTP--glucose-1-phosphate uridylyltransferase: galU (N8A98_11565).

Reaction sequence 4:
1) D-Fructose 6-phosphate <=> D-Mannose 6-phosphate. D-Mannose 6-phosphate <=> D-Fructose 6-phosphate (R00772, EC 5.3.1.8). Catalysed by mannose-6-phosphate isomerase: N8A98_01810.
2) D-Mannose 6-phosphate <=> D-Mannose 1-phosphate (R01818, EC 5.4.2.8). Catalysed by phosphomannomutase: N8A98_17495.
3) D-Mannose 1-phosphate => GDP-mannose. GTP + D-Mannose 1-phosphate <=> Diphosphate + GDP-mannose (R00885, EC 2.7.7.13). Catalysed by mannose-1-phosphate guanylyltransferase: N8A98_11425.

Reaction sequence 5:
1) UDP-glucose => UDP-glucuronate. UDP-glucose + H2O + 2 NAD+ <=> UDP-glucuronate + 2 NADH + 2 H+ (R00286, EC 1.1.1.22). Catalysed by UDPglucose 6-dehydrogenase: N8A98_08210, N8A98_17610.
2) UDP-glucuronate <=> UDP-D-galacturonate (R01385, EC 5.1.3.6). Catalysed by UDP-glucuronate 4-epimerase: N8A98_17490.

Reaction sequence 6 (genes listed for only part of it):
1) 1,6-Anhydro-N-acetyl-beta-muramate => N-Acetylmuramic acid 6-phosphate. ATP + 1,6-Anhydro-N-acetyl-beta-muramate + H2O <=> ADP + N-Acetylmuramic acid 6-phosphate (R12755, EC 2.7.1.170). Catalysed by anhydro-N-acetylmuramic acid kinase: N8A98_05725.
2) N-Acetylmuramic acid 6-phosphate => N-Acetylmuramate. Reaction R11785. No gene is listed for this step.
3) N-Acetylmuramate => N-Acetylmuramic acid alpha-1-phosphate. Reaction R11024. No gene is listed for this step.
4) N-Acetylmuramic acid alpha-1-phosphate => UDP-N-acetylmuramate. N-Acetylmuramic acid alpha-1-phosphate + UTP <=> UDP-N-acetylmuramate + Diphosphate (R11025, EC 2.7.7.99). Catalysed by N-acetyl-alpha-D-muramate 1-phosphate uridylyltransferase: N8A98_09035.

Further reactions:
  D-Glucose 1-phosphate => CDP-glucose. CTP + D-Glucose 1-phosphate <=> Diphosphate + CDP-glucose (R00956, EC 2.7.7.33). Catalysed by glucose-1-phosphate cytidylyltransferase: rfbF (N8A98_17515).
  UDP-glucuronate => UDP-D-xylose. UDP-glucuronate <=> UDP-D-xylose + CO2 (R01384, EC 4.1.1.35). Catalysed by UDP-glucuronate decarboxylase: N8A98_08245, N8A98_18770.
  UDP-glucose <=> UDP-alpha-D-galactose (R00291, EC 5.1.3.2). Catalysed by UDP-glucose 4-epimerase: galE (N8A98_11560).
  D-Glucose 1-phosphate => ADP-glucose. ATP + D-Glucose 1-phosphate <=> Diphosphate + ADP-glucose (R00948, EC 2.7.7.27). Catalysed by glucose-1-phosphate adenylyltransferase: glgC (N8A98_15755).
  dTDP-6-deoxy-beta-L-talose <=> dTDP-L-rhamnose (R10279, EC 5.1.3.25). Catalysed by dTDP-L-rhamnose 4-epimerase: N8A98_01880, N8A98_08215.
  alpha-D-Glucose 6-phosphate <=> D-Fructose 6-phosphate (R13199, EC 5.3.1.9). Catalysed by glucose-6-phosphate isomerase: pgi (N8A98_20650).
  D-Fructose => D-Fructose 6-phosphate. ATP + D-Fructose <=> ADP + D-Fructose 6-phosphate (R00760, EC 2.7.1.4). Catalysed by fructokinase: N8A98_11515.

The pathway described above: Biosynthesis of nucleotide sugars - Devosia neptuniae
KEGG pathway dnp01250
Class: Pathway map

Modules complete in this genome:
  UDP-Glc biosynthesis, Glc => UDP-Glc (M00549)
  dTDP-L-Rha biosynthesis, Glc-1P => dTDP-L-Rha (M00793)
  UDP-GlcNAc biosynthesis, prokaryotes, Fru-6P => UDP-GlcNAc (M00909)
  UDP-MurNAc biosynthesis, Fru-6P => UDP-MurNAc (M00995)
  UDP-GlcA/GalA biosynthesis, UDP-Glc => UDP-GlcA => UDP-GalA (M00999)
  GDP-Man biosynthesis, Fru-6P => GDP-Man (M01000)
